1950427.0 (lanl/friendlyNets): Amino sugar and nucleotide sugar metabolism
Organism: Bacteroidales bacterium UBA1745
9 reactions and 6 genes.
The model file names no subsystems; reactions are grouped by the subsystem or pathway that their identifiers have in BiGG, VMH, KEGG or MetaCyc, so a group may be only a fragment of its pathway.

- D-Glucosamine1-phosphate <=> D-Glucosamine phosphate in the cytosol. D-Glucosamine 1-phosphate 1,6-phosphomutase (EC 5.4.2.10), encoded by MDA3823099.1 or MDA3822558.1.
- H2O + D-Glucosamine phosphate => NH3 + D-fructose-6-phosphate in the cytosol. D-glucosamine-6-phosphate aminohydrolase (ketol isomerizing) (EC 3.5.99.6), encoded by MDA3823893.1.
- N-Acetyl-D-glucosamine 6-phosphate => N-Acetyl-D-glucosamine1-phosphate in the cytosol. N-Acetyl-D-glucosamine 1-phosphate 1,6-phosphomutase (EC 5.4.2.3), no gene assigned.
- UTP + N-Acetyl-D-glucosamine1-phosphate => PPi + UDP-N-acetylglucosamine in the cytosol. UTP:N-acetyl-alpha-D-glucosamine-1-phosphate uridylyltransferase (EC 2.7.7.23), no gene assigned.
- UDP-N-acetylglucosamine + H2O => UDP + N-Acetyl-D-mannosamine in the cytosol. UDP-N-acetyl-D-glucosamine 2-epimerase (EC 3.2.1.183, 5.1.3.14), encoded by MDA3824006.1.
- UDP-N-acetylglucosamine <=> UDP-N-acetyl-D-mannosamine in the cytosol. UDP-N-acetyl-D-glucosamine 2-epimerase (EC 5.1.3.14), encoded by MDA3824006.1.
- UDP-N-acetylglucosamine + Phosphoenolpyruvate => UDP-N-acetylglucosamine enolpyruvate + Phosphate in the cytosol. Phosphoenolpyruvate:UDP-N-acetyl-D-glucosamine 1-carboxyvinyl-transferase (EC 2.5.1.7), encoded by MDA3821139.1.
- NADPH + H+ + UDP-N-acetylglucosamine enolpyruvate => UDP-MurNAc + NADP in the cytosol. UDP-N-acetylmuramate:NADP+ oxidoreductase (EC 1.1.1.158, 1.3.1.98), no gene assigned.
- H2O + 2 NAD + UDP-N-acetylglucosamine <=> UDP-N-acetyl-D-glucosaminouronate + 2 NADH + 3 H+ in the cytosol. UDP-N-acetyl-D-glucosamine:NAD+ 6-oxidoreductase (EC 1.1.1.136), encoded by MDA3821080.1.